One subsystem of EMBL GEMs Prevotella aurantiaca JCM 15754, a genome-scale metabolic model of Prevotella aurantiaca JCM 15754: 3 reactions and 1 gene.
The model file names no subsystems; reactions are grouped by the subsystem or pathway that their identifiers have in BiGG, VMH, KEGG or MetaCyc, so a group may be only a fragment of its pathway.

reaction | equation | compartment | EC | gene rule | PMID
4 carboxy 2 hydroxymuconate 6 semialdehyde dehydrogenase | H2O + NAD+ + 2-Hydroxy-5-carboxymethylmuconate-Semialdehyde → 2 H+ + NADH + 5-Carboxymethyl-2-hydroxymuconate | cytosol | 1.2.1.60 | - | -
5 carboxymethyl 2 hydroxymuconate delta isomerase | 5-Carboxymethyl-2-hydroxymuconate → 5-Carboxy-2-oxohept-3-enedioate | cytosol | 5.3.3.10 | - | -
2-hydroxyhepta-2,4-diene-1,7-dioate isomerase | 2-Hydroxyhepta-2-4-dienedioate ⇌ 2-Oxohept-3-ene-1,7-dioate | cytosol | - | WP_025001489.1 | -

Subsystem: Tyrosine metabolism